Pathway: Glycolysis / Gluconeogenesis - Klebsiella pneumoniae KCTC 2242
KEGG pathway kpo00010
Organism: Klebsiella pneumoniae KCTC 2242 (Prokaryotes > Bacteria > Enterobacteria > Klebsiella)
Derived from the reference map by orthology, which does not show that the pathway is active here.
Only part of this genome's gene assignments is listed here.
Class: Metabolism > Carbohydrate metabolism

Glycolysis is the process of converting glucose into pyruvate and generating small amounts of ATP (energy) and NADH (reducing power). It is a central pathway that produces important precursor metabolites: six-carbon compounds of glucose-6P and fructose-6P and three-carbon compounds of glycerone-P, glyceraldehyde-3P, glycerate-3P, phosphoenolpyruvate, and pyruvate. Acetyl-CoA, another important precursor metabolite, is produced by oxidative decarboxylation of pyruvate. When the enzyme genes of this pathway are examined in completely sequenced genomes, the reaction steps of three-carbon compounds from glycerone-P to pyruvate form a conserved core module, which is found in almost all organisms and which sometimes contains operon structures in bacterial genomes. Gluconeogenesis is a synthesis pathway of glucose from noncarbohydrate precursors. It is essentially a reversal of glycolysis with minor variations of alternative paths.

## Glycolysis (Embden-Meyerhof pathway), glucose => pyruvate (module M00001, complete in this genome)
(1) alpha-D-Glucose => alpha-D-Glucose 6-phosphate. ATP + alpha-D-Glucose <=> ADP + alpha-D-Glucose 6-phosphate (R01786, EC 2.7.1.2). Catalysed by glucokinase: glk (KPN2242_16780).
(2) alpha-D-Glucose 6-phosphate <=> D-Fructose 6-phosphate (R13199, EC 5.3.1.9). Catalysed by glucose-6-phosphate isomerase: pgi (KPN2242_00105).
(3) D-Fructose 6-phosphate => D-Fructose 1,6-bisphosphate. ATP + D-Fructose 6-phosphate <=> ADP + D-Fructose 1,6-bisphosphate (R00756, EC 2.7.1.11). Catalysed by 6-phosphofructokinase 1: KPN2242_24005, KPN2242_24160; 6-phosphofructokinase 2: KPN2242_13890.
(4) D-Fructose 1,6-bisphosphate <=> Glycerone phosphate + D-Glyceraldehyde 3-phosphate (R01068, EC 4.1.2.13). Catalysed by fructose-bisphosphate aldolase, class II: KPN2242_04145, KPN2242_19900, KPN2242_24020; fructose-bisphosphate aldolase, class I: KPN2242_15800.
(5) Glycerone phosphate <=> D-Glyceraldehyde 3-phosphate. D-Glyceraldehyde 3-phosphate <=> Glycerone phosphate (R01015, EC 5.3.1.1). Catalysed by triosephosphate isomerase (TIM): tpiA (KPN2242_23095).
(6) D-Glyceraldehyde 3-phosphate <=> 3-Phospho-D-glyceroyl phosphate. D-Glyceraldehyde 3-phosphate + Orthophosphate + NAD+ <=> 3-Phospho-D-glyceroyl phosphate + NADH + H+ (R01061, EC 1.2.1.12). Catalysed by glyceraldehyde 3-phosphate dehydrogenase (phosphorylating): gapA (KPN2242_09095), KPN2242_10295.
(7) 3-Phospho-D-glyceroyl phosphate <=> 3-Phospho-D-glycerate. ATP + 3-Phospho-D-glycerate <=> ADP + 3-Phospho-D-glyceroyl phosphate (R01512, EC 2.7.2.3). Catalysed by phosphoglycerate kinase: pgk (KPN2242_19905).
(8) 3-Phospho-D-glycerate <=> 2-Phospho-D-glycerate. 2-Phospho-D-glycerate <=> 3-Phospho-D-glycerate (R01518, EC 5.4.2.11, 5.4.2.12). Catalysed by 2,3-bisphosphoglycerate-dependent phosphoglycerate mutase: gpmA (KPN2242_06615); 2,3-bisphosphoglycerate-independent phosphoglycerate mutase: KPN2242_22845; 2,3-bisphosphoglycerate-dependent phosphoglycerate mutase: KPN2242_02390.
(9) 2-Phospho-D-glycerate <=> Phosphoenolpyruvate. 2-Phospho-D-glycerate <=> Phosphoenolpyruvate + H2O (R00658, EC 4.2.1.11). Catalysed by enolase 1/2/3: eno (KPN2242_18630).
(10) Phosphoenolpyruvate => Pyruvate. ATP + Pyruvate <=> ADP + Phosphoenolpyruvate (R00200, EC 2.7.1.40). Catalysed by pyruvate kinase: KPN2242_13625, KPN2242_14825.

## Gluconeogenesis, oxaloacetate => fructose-6P (module M00003, complete in this genome)
(1) Oxaloacetate => Phosphoenolpyruvate. ATP + Oxaloacetate <=> ADP + Phosphoenolpyruvate + CO2 (R00341, EC 4.1.1.49). Catalysed by phosphoenolpyruvate carboxykinase (ATP): KPN2242_14370, KPN2242_21885.
(2) Phosphoenolpyruvate <=> 2-Phospho-D-glycerate. Reaction R00658 (eno), as in step 9 of module M00001.
(3) 2-Phospho-D-glycerate <=> 3-Phospho-D-glycerate. Reaction R01518 (gpmA, KPN2242_22845, KPN2242_02390), as in step 8 of module M00001.
(4) 3-Phospho-D-glycerate <=> 3-Phospho-D-glyceroyl phosphate. Reaction R01512 (pgk), as in step 7 of module M00001.
(5) 3-Phospho-D-glyceroyl phosphate <=> D-Glyceraldehyde 3-phosphate. Reaction R01061 (gapA, KPN2242_10295), as in step 6 of module M00001.
(6) D-Glyceraldehyde 3-phosphate <=> Glycerone phosphate. Reaction R01015 (tpiA), as in step 5 of module M00001.
(7) Glycerone phosphate + D-Glyceraldehyde 3-phosphate <=> D-Fructose 1,6-bisphosphate. Reaction R01068 (KPN2242_04145, KPN2242_19900, KPN2242_24020, KPN2242_15800), as in step 4 of module M00001.
(8) D-Fructose 1,6-bisphosphate => D-Fructose 6-phosphate. D-Fructose 1,6-bisphosphate + H2O <=> D-Fructose 6-phosphate + Orthophosphate (R00762, EC 3.1.3.11). Catalysed by fructose-1,6-bisphosphatase II: glpX (KPN2242_23075); fructose-1,6-bisphosphatase I: KPN2242_01190.

## Pyruvate oxidation, pyruvate => acetyl-CoA (module M00307, complete in this genome)
(1) Pyruvate + Thiamin diphosphate => 2-(alpha-Hydroxyethyl)thiamine diphosphate. Pyruvate + Thiamin diphosphate <=> 2-(alpha-Hydroxyethyl)thiamine diphosphate + CO2 (R00014, EC 1.2.4.1). Catalysed by pyruvate dehydrogenase E1 component: aceE (KPN2242_03030).
(2) 2-(alpha-Hydroxyethyl)thiamine diphosphate + Enzyme N6-(lipoyl)lysine <=> [Dihydrolipoyllysine-residue acetyltransferase] S-acetyldihydrolipoyllysine + Thiamin diphosphate (R03270, EC 1.2.4.1). Catalysed by pyruvate dehydrogenase E1 component: aceE.
(3) [Dihydrolipoyllysine-residue acetyltransferase] S-acetyldihydrolipoyllysine <=> Acetyl-CoA + Enzyme N6-(dihydrolipoyl)lysine. Acetyl-CoA + Enzyme N6-(dihydrolipoyl)lysine <=> CoA + [Dihydrolipoyllysine-residue acetyltransferase] S-acetyldihydrolipoyllysine (R02569, EC 2.3.1.12). Catalysed by pyruvate dehydrogenase E2 component (dihydrolipoyllysine-residue acetyltransferase): aceF (KPN2242_03035), KPN2242_03740.
- Alternative to steps 1-3: Pyruvate => Acetyl-CoA. Pyruvate + CoA + NAD+ <=> Acetyl-CoA + CO2 + NADH + H+ (R00209, EC 1.2.1.104). Catalysed by pyruvate dehydrogenase E1 component: aceE; dihydrolipoyl dehydrogenase: KPN2242_03040, KPN2242_03735; pyruvate dehydrogenase E2 component (dihydrolipoyllysine-residue acetyltransferase): aceF, KPN2242_03740. Alternatively: 2 Reduced ferredoxin + Acetyl-CoA + CO2 + 2 H+ <=> 2 Oxidized ferredoxin + Pyruvate + CoA (R01196, EC 1.2.7.1). Catalysed by pyruvate-ferredoxin/flavodoxin oxidoreductase: KPN2242_10005. Alternatively: Pyruvate + CoA + Oxidized flavodoxin <=> Acetyl-CoA + CO2 + Reduced flavodoxin (R10866, EC 1.2.8.1). Catalysed by pyruvate-ferredoxin/flavodoxin oxidoreductase: KPN2242_10005.
(4) Enzyme N6-(dihydrolipoyl)lysine <=> Enzyme N6-(lipoyl)lysine. Enzyme N6-(dihydrolipoyl)lysine + NAD+ <=> Enzyme N6-(lipoyl)lysine + NADH + H+ (R07618, EC 1.8.1.4). Catalysed by dihydrolipoyl dehydrogenase: KPN2242_03040, KPN2242_03735.

## Further reactions
- alpha-D-Glucose <=> beta-D-Glucose (R01602, EC 5.1.3.3). Catalysed by aldose 1-epimerase: galM (KPN2242_06620).
- beta-D-Glucose => beta-D-Glucose 6-phosphate. ATP + beta-D-Glucose <=> ADP + beta-D-Glucose 6-phosphate (R01600, EC 2.7.1.2). Catalysed by glucokinase: glk.
- alpha-D-Glucose 6-phosphate <=> beta-D-Glucose 6-phosphate (R02739, EC 5.1.3.15, 5.3.1.9). Catalysed by glucose-6-phosphate 1-epimerase: KPN2242_09090; glucose-6-phosphate isomerase: pgi.
- alpha-D-Glucose 6-phosphate <=> beta-D-Fructose 6-phosphate (R02740, EC 5.3.1.9). Catalysed by glucose-6-phosphate isomerase: pgi.
- Pyruvate <=> Phosphoenolpyruvate. ATP + Pyruvate + H2O <=> AMP + Phosphoenolpyruvate + Orthophosphate (R00199, EC 2.7.9.2). Catalysed by pyruvate, water dikinase: KPN2242_13770.
- Acetate => Acetyl-CoA. ATP + Acetate + CoA <=> AMP + Diphosphate + Acetyl-CoA (R00235, EC 6.2.1.1). Catalysed by acetyl-CoA synthetase: KPN2242_00445.
- Acetaldehyde <=> Acetate. Acetaldehyde + NADP+ + H2O <=> Acetate + NADPH + H+ (R00711, EC 1.2.1.-). Catalysed by aldehyde dehydrogenase: KPN2242_17925.
- (S)-Lactate <=> Pyruvate. (S)-Lactate + NAD+ <=> Pyruvate + NADH + H+ (R00703, EC 1.1.1.27). Catalysed by L-lactate dehydrogenase: KPN2242_11030.
- Ethanol <=> Acetaldehyde. Ethanol + NADP+ <=> Acetaldehyde + NADPH + H+ (R00746, EC 1.1.1.2). Catalysed by alcohol/geraniol dehydrogenase (NADP+): KPN2242_01510; alcohol dehydrogenase (NADP+): KPN2242_23195.
- Ethanol <=> Acetaldehyde. Ethanol + NAD+ <=> Acetaldehyde + NADH + H+ (R00754, EC 1.1.1.1). Catalysed by alcohol dehydrogenase: KPN2242_24075; S-(hydroxymethyl)glutathione dehydrogenase / alcohol dehydrogenase: KPN2242_12690; acetaldehyde dehydrogenase / alcohol dehydrogenase: KPN2242_14015; alcohol dehydrogenase, propanol-preferring: KPN2242_12185.
- D-Glucose 1-phosphate => alpha-D-Glucose. D-Glucose 1-phosphate + H2O <=> alpha-D-Glucose + Orthophosphate (R00947, EC 3.1.3.10). Catalysed by glucose-1-phosphatase: KPN2242_08195; glucose-1-phosphatase: KPN2242_23935.
- D-Glucose 1-phosphate <=> alpha-D-Glucose 6-phosphate (R00959, EC 5.4.2.2). Catalysed by phosphoglucomutase: KPN2242_06390.
- D-Glucose => alpha-D-Glucose 6-phosphate. Protein N(pi)-phospho-L-histidine + D-Glucose <=> Protein histidine + alpha-D-Glucose 6-phosphate (R02738, EC 2.7.1.199). Catalysed by sugar PTS system EIIA component: KPN2242_16885; glucose PTS system EIICB or EIICBA component: KPN2242_08560; maltose/glucose PTS system EIICB component: KPN2242_10345.
- Salicin => Salicin 6-phosphate. Protein N(pi)-phospho-L-histidine + Salicin <=> Protein histidine + Salicin 6-phosphate (R04394, EC 2.7.1.-). Catalysed by beta-glucoside (arbutin/salicin/cellobiose) PTS system EIICB component: KPN2242_18215; sugar PTS system EIIA component: KPN2242_16885.
- Salicin 6-phosphate => beta-D-Glucose 6-phosphate. Salicin 6-phosphate + H2O <=> Salicyl alcohol + beta-D-Glucose 6-phosphate (R05134, EC 3.2.1.86). Catalysed by 6-phospho-beta-glucosidase: KPN2242_01305, KPN2242_09290, KPN2242_09660; 6-phospho-beta-glucosidase: KPN2242_07050, KPN2242_12735, KPN2242_15935, celA (KPN2242_17175), KPN2242_18220, phospho-beta-glucosidase (KPN2242_18305), KPN2242_19200, KPN2242_19795.
- Arbutin => Arbutin 6-phosphate. Protein N(pi)-phospho-L-histidine + Arbutin <=> Protein histidine + Arbutin 6-phosphate (R05132, EC 2.7.1.-). Catalysed by beta-glucoside (arbutin/salicin/cellobiose) PTS system EIICB component: KPN2242_18215; sugar PTS system EIIA component: KPN2242_16885.
- Arbutin 6-phosphate => beta-D-Glucose 6-phosphate. Arbutin 6-phosphate + H2O <=> Hydroquinone + beta-D-Glucose 6-phosphate (R05133, EC 3.2.1.86). Catalysed by 6-phospho-beta-glucosidase: KPN2242_01305, KPN2242_09290, KPN2242_09660; 6-phospho-beta-glucosidase: KPN2242_07050, KPN2242_12735, KPN2242_15935, celA, KPN2242_18220, phospho-beta-glucosidase, KPN2242_19200, KPN2242_19795.
- Ethanol => Acetaldehyde. Ethanol + Ubiquinone <=> Acetaldehyde + Ubiquinol (R09479, EC 1.1.5.5). Catalysed by alcohol dehydrogenase (quinone), cytochrome c subunit: KPN2242_13360.

## Modules complete in this genome
- Glycolysis, core module involving three-carbon compounds (M00002)
- Gluconeogenesis, oxaloacetate => fructose-6P (M00003)
- Glycolysis (Embden-Meyerhof pathway), glucose => pyruvate (M00001)
- Pyruvate oxidation, pyruvate => acetyl-CoA (M00307)
